A KEGG organism pathway
Organism: Streptococcus pyogenes SSI-1 (serotype M3) (Prokaryotes > Bacteria > Bacilli > Streptococcus)
Derived from the reference map by orthology, which does not show that the pathway is active here.

Reactions
  Benzoyl phosphate => Benzoate. Benzoyl phosphate + H2O <=> Benzoate + Orthophosphate (R01421, EC 3.6.1.7). Catalysed by acylphosphatase: SPs1602.
  Benzamide => Benzoate. Benzamide + H2O <=> Benzoate + Ammonia (R05590, EC 3.5.1.4). Catalysed by amidase: SPs1235.
  3-Hydroxy-5-oxohexanoate => 3-Hydroxy-5-oxohexanoyl-CoA. 3-Hydroxy-5-oxohexanoate + Acetyl-CoA <=> 3-Hydroxy-5-oxohexanoyl-CoA + Acetate (R07832, EC 2.8.3.8). Catalysed by acetate CoA/acetoacetate CoA-transferase alpha subunit: SPs0111, SPs0483; acetate CoA/acetoacetate CoA-transferase beta subunit: SPs0112, SPs0482.

This pathway is Aminobenzoate degradation - Streptococcus pyogenes SSI-1 (serotype M3).
KEGG pathway sps00627
Class: Metabolism > Xenobiotics biodegradation and metabolism
